1262991.0 (lanl/friendlyNets): genome-scale metabolic model of Firmicutes bacterium CAG:882
File 1262991.0.xml in the GitHub repository lanl/friendlyNets.

The model has 919 reactions, 880 metabolites and 550 genes. Metabolites by compartment: cytosol 781, extracellular space 99.
The model file names no subsystems; reactions are grouped by the subsystem or pathway that their identifiers have in BiGG, VMH, KEGG or MetaCyc, so a group may be only a fragment of its pathway.

Subsystems (reactions, genes):
- Reactions with no subsystem: 184, 139
- Transport: 108, 86
- Exchange and demand reactions: 102, 0
- Purine metabolism: 53, 35
- Pyrimidine metabolism: 53, 32
- Glycine, serine and threonine metabolism: 19, 20
- Cysteine and methionine metabolism: 18, 14
- Phenylalanine, tyrosine and tryptophan biosynthesis: 18, 17
- Pentose and glucuronate interconversions: 17, 14
- Arginine and proline metabolism: 17, 18
- Fatty acid biosynthesis: 15, 7
- Porphyrin and chlorophyll metabolism: 15, 2
- Terpenoid backbone biosynthesis: 14, 8
- Nicotinate and nicotinamide metabolism: 13, 10
- Lysine biosynthesis: 13, 7
- Alanine, aspartate and glutamate metabolism: 12, 18
- Histidine metabolism: 11, 11
- Pentose phosphate pathway: 11, 14
- Galactose metabolism: 11, 13
- Ubiquinone and other terpenoid-quinone biosynthesis: 11, 4
- Glycolysis / Gluconeogenesis: 10, 13
- Fructose and mannose metabolism: 10, 10
- Valine, leucine and isoleucine biosynthesis: 10, 10
- Folate biosynthesis: 9, 5
- Starch and sucrose metabolism: 9, 14
- Amino sugar and nucleotide sugar metabolism: 9, 9
- One carbon pool by folate: 9, 8
- biotin biosynthesis I: 9, 2
- Pantothenate and CoA biosynthesis: 8, 5
- Peptidoglycan biosynthesis: 7, 5
- Citrate cycle (TCA cycle): 7, 7
- Lipopolysaccharide biosynthesis: 6, 5
- Streptomycin biosynthesis: 5, 5
- Glycerophospholipid metabolism: 5, 2
- Propanoate metabolism: 5, 9
- Biotin metabolism: 5, 1
- Vitamin B6 metabolism: 5, 3
- superpathway of chorismate metabolism: 4, 1
- Pyruvate metabolism: 4, 8
- Glycerolipid metabolism: 4, 4
- Phenylalanine metabolism: 3, 7
- Valine, leucine and isoleucine degradation: 3, 1
- D-Glutamine and D-glutamate metabolism: 3, 3
- Thiamine metabolism: 3, 3
- ubiquinol-8 biosynthesis (eukaryotic): 3, 0
- glycine biosynthesis II: 3, 0
- L-methionine biosynthesis I: 3, 0
- Lysine degradation: 2, 1
- Methane metabolism: 2, 3
- Taurine and hypotaurine metabolism: 2, 2
- Riboflavin metabolism: 2, 1
- Carbon fixation in photosynthetic organisms: 2, 4
- Glyoxylate and dicarboxylate metabolism: 2, 5
- Nitrogen metabolism: 2, 1
- Glutathione metabolism: 2, 2
- D-Alanine metabolism: 2, 2
- 2-aminoethylphosphonate degradation III: 2, 0
- Biosynthesis of siderophore group nonribosomal peptides: 1, 1
- S-adenosyl-L-methionine cycle I: 1, 1
- (aminomethyl)phosphonate degradation: 1, 1
- 2-deoxy-D-glucose 6-phosphate degradation: 1, 1
- poly(ribitol phosphate) wall teichoic acid biosynthesis I (B. subtilis): 1, 1
- L-lysine biosynthesis I: 1, 1
- rubber biosynthesis: 1, 1
- glycerol degradation V: 1, 2
- ATP biosynthesis: 1, 14
- superpathway of methylglyoxal degradation: 1, 1
- ophiobolin F biosynthesis: 1, 1
- Sulfur metabolism: 1, 1
- beta-Alanine metabolism: 1, 1
- 9-decynoate biosynthesis: 1, 2
- sedoheptulose bisphosphate bypass: 1, 2
- methylerythritol phosphate pathway I: 1, 1
- glycogen degradation I: 1, 2
- Tryptophan metabolism: 1, 0
- L-lysine degradation VII: 1, 0
- enterobacterial common antigen biosynthesis: 1, 0
- trehalose biosynthesis I: 1, 0
- pyridoxal 5'-phosphate biosynthesis II: 1, 0
- mixed acid fermentation: 1, 0

Biomass reaction biomass: 0.00719528 Siroheme + 0.00719528 Calomide + 0.00719528 Mn2+ + 0.0251172 Phosphatidylglycerol dioctadecanoyl + 0.00309563 Stearoyllipoteichoic acid (n=24), linked, unsubstituted + 0.00309563 Stearoyllipoteichoic acid (n=24), linked, glucose substituted + 0.0251172 phosphatidylethanolamine dioctadecanoyl + 0.00719528 Heme + 0.0251172 Stearoylcardiolipin (B. subtilis) + 0.00309563 Stearoyllipoteichoic acid (n=24), linked, N-acetyl-D-glucosamine + 0.00309563 tcam + 0.00719528 GSH + 0.00309563 Stearoyllipoteichoic acid (n=24), linked, D-alanine substituted + 0.00719528 Cl- + 0.00719528 2-Demethylmenaquinone 8 + 0.0116907 dGTP + 0.00719528 S-Adenosyl-L-methionine + 0.409331 Glycine + 0.176189 L-Phenylalanine + RNA transcription + Protein biosynthesis + 0.161028 L-Proline + 0.00719528 Tetrahydrofolate + 0.00719528 FAD + 0.0544956 L-Tryptophan + 0.0151845 TTP + 0.0424026 GTP + 0.00309563 glycerol teichoic acid (n=45), linked, unsubstituted + 0.11104 L-Tyrosine + 0.186842 L-Threonine + 0.267561 L-Alanine + 0.00719528 Sulfate + 0.0261242 CTP + 0.261005 L-Glutamine + 41.2914 ATP + 0.00719528 NADP + 0.056954 L-Cysteine + 0.00719528 Fe2+ + 0.00719528 BIOT + 0.193398 L-Arginine + 0.00719528 Putrescine + 0.34746 L-Leucine + 0.00719528 UDP-N-acetylglucosamine + 0.00719528 CoA + 0.00719528 ACP + 0.00719528 Spermidine + 0.148326 L-Aspartate + 0.00719528 TPP + 0.00309563 glycerol teichoic acid (n=45), linked, D-ala substituted + 0.00719528 Mg + 0.00309563 Bactoprenyl diphosphate + 0.00719528 NAD + DNA replication + 0.261005 L-Glutamate + 0.00309563 Peptidoglycan polymer (n subunits) + 0.0151845 dATP + 0.00719528 FMN + 0.00719528 Ca2+ + 0.00719528 K+ + 0.216753 L-Serine + 0.00719528 Zn2+ + 0.00719528 Menaquinone 8 + 0.307716 L-Valine + 0.148326 L-Asparagine + 41.257 H+ + 0.0819482 L-Histidine + 0.113498 L-Methionine + 0.0116907 dCTP + 0.00719528 Riboflavin + 0.270429 L-Isoleucine + 0.0282247 UTP + 0.00719528 5-Methyltetrahydrofolate + 0.00719528 fe3 + 0.323695 L-Lysine + 0.00719528 10-Formyltetrahydrofolate + 0.00309563 glycerol teichoic acid (n=45), linked, glucose substituted + 0.00719528 Ubiquinone-8 + 0.00719528 Co2+ + 0.00719528 Cu2+ + 0.00719528 Pyridoxal phosphate => 0.00719528 Cobinamide + 0.00719528 apo-ACP + 0.00719528 Dimethylbenzimidazole + Biomass + 41.2498 Phosphate + 41.257 ADP + 0.0123825 Peptidoglycan polymer (n-1 subunits) + 45.354 H2O + 0.184897 PPi